Transporters pathway in Lactiplantibacillus plantarum WCFS1 (part 2 of 2)
Subsystem of model_Lplantarum (BioSystemsUM/merlinv4_paper), a genome-scale metabolic model of Lactiplantibacillus plantarum WCFS1. It holds 214 reactions and 117 genes.

reaction | equation | compartment | EC | gene rule | PMID
1.0 H2O (in) + 1.0 ATP (in) + 1.0 Phosphatidate (in) => 1.0 ADP (in) + 1.0 Orthophosphate (in) + 1.0 Phosphatidate (out) | H2O [inside] + Phosphatidate [inside] + ATP [inside] -> Phosphatidate [outside] + ADP [inside] + Orthophosphate [inside] | several | - | lp_2497 | -
1.0 O-Succinyl-L-homoserine (out) + 1.0 H+ (out) => 1.0 H+ (in) + 1.0 O-Succinyl-L-homoserine (in) | O-Succinyl-L-homoserine [outside] + H+ [outside] -> H+ [inside] + O-Succinyl-L-homoserine [inside] | several | - | lp_3278 or lp_1722 or lp_1120 or lp_1008 or lp_0861 | -
1.0 L-Homocysteine (out) + 1.0 H+ (out) => 1.0 L-Homocysteine (in) + 1.0 H+ (in) | L-Homocysteine [outside] + H+ [outside] -> H+ [inside] + L-Homocysteine [inside] | several | - | lp_3278 or lp_1722 or lp_1120 or lp_1008 or lp_0861 | -
1.0 Molybdate (in) <=> 1.0 Molybdate (out) | Molybdate [inside] <-> Molybdate [outside] | several | - | lp_2027 | -
1.0 L-Aspartate 4-semialdehyde (out) + 1.0 H+ (out) => 1.0 H+ (in) + 1.0 L-Aspartate 4-semialdehyde (in) | H+ [outside] + L-Aspartate 4-semialdehyde [outside] -> H+ [inside] + L-Aspartate 4-semialdehyde [inside] | several | - | lp_3278 or lp_1722 or lp_1120 or lp_1008 or lp_0861 | -
2.0 Diphosphate (in) + 1.0 H+ (out) => 2.0 Diphosphate (out) + 1.0 H+ (in) | 2 Diphosphate [inside] + H+ [outside] -> H+ [inside] + 2 Diphosphate [outside] | several | - | lp_0794 | -
1.0 H2O (in) + 1.0 ATP (in) + 1.0 L-Serine (out) => 1.0 ADP (in) + 1.0 Orthophosphate (in) + 1.0 L-Serine (in) | H2O [inside] + ATP [inside] + L-Serine [outside] -> ADP [inside] + L-Serine [inside] + Orthophosphate [inside] | several | - | (lp_2982 and lp_2983 and lp_2981 and lp_2984 and lp_2985) or (lp_1264 and lp_1263 and lp_0200 and lp_1262 and lp_1265) or (lp_1261 and lp_1264 and lp_1263 and lp_0201 and lp_1262 and lp_1265) | -
1.0 4-Aminobutanoate (out) + 1.0 H+ (out) => 1.0 H+ (in) + 1.0 4-Aminobutanoate (in) | H+ [outside] + 4-Aminobutanoate [outside] -> H+ [inside] + 4-Aminobutanoate [inside] | several | - | lp_1297 | -
1.0 D-Aspartate (out) + 1.0 H+ (out) => 1.0 D-Aspartate (in) + 1.0 H+ (in) | D-Aspartate [outside] + H+ [outside] -> H+ [inside] + D-Aspartate [inside] | several | - | lp_3278 or lp_1722 or lp_1120 or lp_1008 or lp_0861 | -
1.0 3,4-Dihydroxy-L-phenylalanine (out) + 1.0 H+ (out) => 1.0 3,4-Dihydroxy-L-phenylalanine (in) + 1.0 H+ (in) | 3,4-Dihydroxy-L-phenylalanine [outside] + H+ [outside] -> H+ [inside] + 3,4-Dihydroxy-L-phenylalanine [inside] | several | - | lp_3278 or lp_1722 or lp_1120 or lp_1008 or lp_0861 | -
1.0 Selenate (in) <=> 1.0 Selenate (out) | Selenate [inside] <-> Selenate [outside] | several | - | lp_2027 | -
2.0 Superoxide (in) + 1.0 H+ (out) => 1.0 H+ (in) + 2.0 Superoxide (out) | 2 Superoxide [inside] + H+ [outside] -> H+ [inside] + 2 Superoxide [outside] | several | - | lp_0794 | -
1.0 Superoxide (in) <=> 1.0 Superoxide (out) | Superoxide [inside] <-> Superoxide [outside] | several | - | lp_2027 | -
1.0 D-Alanine (out) + 1.0 H+ (out) => 1.0 D-Alanine (in) + 1.0 H+ (in) | H+ [outside] + D-Alanine [outside] -> H+ [inside] + D-Alanine [inside] | several | - | lp_3278 or lp_1722 or lp_1120 or lp_1008 or lp_3339 or lp_0861 | -
1.0 L-Ornithine (out) + 1.0 H+ (out) => 1.0 H+ (in) + 1.0 L-Ornithine (in) | L-Ornithine [outside] + H+ [outside] -> H+ [inside] + L-Ornithine [inside] | several | - | lp_3278 or lp_1722 or lp_1120 or lp_1008 or lp_0861 | -
1.0 L-Tyrosine (out) + 1.0 H+ (out) => 1.0 H+ (in) + 1.0 L-Tyrosine (in) | H+ [outside] + L-Tyrosine [outside] -> H+ [inside] + L-Tyrosine [inside] | several | - | lp_3278 or lp_1722 or lp_1120 or lp_1008 or lp_0888 or lp_0861 | -
1.0 Phosphoenolpyruvate (in) + 1.0 alpha,alpha-Trehalose (out) => 1.0 Pyruvate (in) + 1.0 alpha,alpha'-Trehalose 6-phosphate (in) | Phosphoenolpyruvate [inside] + alpha,alpha-Trehalose [outside] -> Pyruvate [inside] + alpha,alpha'-Trehalose 6-phosphate [inside] | several | - | (lp_0576 and lp_0577 and lp_0575 and lp_1274 and lp_1274) or (lp_0185 and lp_1274 and lp_1274) | -
1.0 H+ (out) + 1.0 L-Lysine (out) => 1.0 H+ (in) + 1.0 L-Lysine (in) | L-Lysine [outside] + H+ [outside] -> H+ [inside] + L-Lysine [inside] | several | - | lp_3278 or lp_1722 or lp_1120 or lp_1297 or lp_1008 or lp_0861 | -
1.0 Nickel(2+) (in) <=> 1.0 Nickel(2+) (out) | Nickel(2+) [inside] <-> Nickel(2+) [outside] | several | - | lp_2027 | -
1.0 N-Acetyl-L-2-amino-6-oxopimelate (out) + 1.0 H+ (out) => 1.0 N-Acetyl-L-2-amino-6-oxopimelate (in) + 1.0 H+ (in) | N-Acetyl-L-2-amino-6-oxopimelate [outside] + H+ [outside] -> N-Acetyl-L-2-amino-6-oxopimelate [inside] + H+ [inside] | several | - | lp_3278 or lp_1722 or lp_1120 or lp_1008 or lp_0861 | -
1.0 L-Serine (out) + 1.0 H+ (out) => 1.0 H+ (in) + 1.0 L-Serine (in) | H+ [outside] + L-Serine [outside] -> H+ [inside] + L-Serine [inside] | several | - | lp_3278 or lp_1722 or lp_1120 or lp_1008 or lp_3339 or lp_0888 or lp_0861 | -
1.0 (S)-Malate (in) => 1.0 (S)-Malate (out) | (S)-Malate [inside] -> (S)-Malate [outside] | several | - | lp_1119 or lp_0594 | -
1.0 L-Histidine (out) + 1.0 H+ (out) => 1.0 L-Histidine (in) + 1.0 H+ (in) | L-Histidine [outside] + H+ [outside] -> H+ [inside] + L-Histidine [inside] | several | - | lp_3278 or lp_1722 or lp_1120 or lp_2240 or lp_1008 or lp_0888 or lp_0861 | -
1.0 Phosphoenolpyruvate (in) + 1.0 beta-D-Glucose (out) => 1.0 Pyruvate (in) + 1.0 beta-D-Glucose 6-phosphate (in) | Phosphoenolpyruvate [inside] + beta-D-Glucose [outside] -> beta-D-Glucose 6-phosphate [inside] + Pyruvate [inside] | several | - | (lp_0576 and lp_0577 and lp_0575 and lp_1274 and lp_1274) or (lp_3527 and lp_1274 and lp_1274) or (lp_0185 and lp_1274 and lp_1274) or (lp_2531 and lp_1274 and lp_1274) | -
1.0 H2O (in) + 1.0 ATP (in) + 1.0 L-Asparagine (out) => 1.0 L-Asparagine (in) + 1.0 ADP (in) + 1.0 Orthophosphate (in) | H2O [inside] + ATP [inside] + L-Asparagine [outside] -> L-Asparagine [inside] + ADP [inside] + Orthophosphate [inside] | several | - | (lp_1264 and lp_1263 and lp_0200 and lp_1262 and lp_1265) or (lp_1261 and lp_1264 and lp_1263 and lp_0201 and lp_1262 and lp_1265) | -
1.0 meso-2,6-Diaminoheptanedioate (out) + 1.0 H+ (out) => 1.0 meso-2,6-Diaminoheptanedioate (in) + 1.0 H+ (in) | meso-2,6-Diaminoheptanedioate [outside] + H+ [outside] -> meso-2,6-Diaminoheptanedioate [inside] + H+ [inside] | several | - | lp_3278 or lp_1722 or lp_1120 or lp_1008 or lp_0861 | -
1.0 D-Serine (out) + 1.0 H+ (out) => 1.0 H+ (in) + 1.0 D-Serine (in) | D-Serine [outside] + H+ [outside] -> D-Serine [inside] + H+ [inside] | several | - | lp_3278 or lp_1722 or lp_1120 or lp_1008 or lp_3339 or lp_0861 | -
1.0 D-Serine (out) + 1.0 H+ (out) <=> 1.0 H+ (in) + 1.0 D-Serine (in) | D-Serine [outside] + H+ [outside] <-> D-Serine [inside] + H+ [inside] | several | - | lp_2240 or lp_1811 | -
1.0 Phosphoenolpyruvate (in) + 1.0 beta-D-Glucose (out) => 1.0 Pyruvate (in) + 1.0 D-Glucose 1-phosphate (in) | Phosphoenolpyruvate [inside] + beta-D-Glucose [outside] -> D-Glucose 1-phosphate [inside] + Pyruvate [inside] | several | - | (lp_0576 and lp_0577 and lp_0575 and lp_1274 and lp_1274) or (lp_2531 and lp_1274 and lp_1274) | -
1.0 ADP (in) + 1.0 H+ (out) => 1.0 H+ (in) + 1.0 ADP (out) | ADP [inside] + H+ [outside] -> H+ [inside] + ADP [outside] | several | - | lp_0455 | -
1.0 LL-2,6-Diaminoheptanedioate (out) + 1.0 H+ (out) => 1.0 LL-2,6-Diaminoheptanedioate (in) + 1.0 H+ (in) | H+ [outside] + LL-2,6-Diaminoheptanedioate [outside] -> H+ [inside] + LL-2,6-Diaminoheptanedioate [inside] | several | - | lp_3278 or lp_1722 or lp_1120 or lp_1008 or lp_0861 | -
1.0 myo-Inositol (out) + 1.0 H+ (out) => 1.0 myo-Inositol (in) + 1.0 H+ (in) | H+ [outside] + myo-Inositol [outside] -> H+ [inside] + myo-Inositol [inside] | several | - | lp_3604 or lp_3611 | -
1.0 Phosphoenolpyruvate (in) + 1.0 alpha-D-Glucose (out) => 1.0 Pyruvate (in) + 1.0 D-Glucose 6-phosphate (in) | Phosphoenolpyruvate [inside] + alpha-D-Glucose [outside] -> D-Glucose 6-phosphate [inside] + Pyruvate [inside] | several | - | (lp_0576 and lp_0577 and lp_0575 and lp_1274 and lp_1274) or (lp_0185 and lp_1274 and lp_1274) | -
1.0 4-Phospho-L-aspartate (out) + 1.0 H+ (out) => 1.0 4-Phospho-L-aspartate (in) + 1.0 H+ (in) | H+ [outside] + 4-Phospho-L-aspartate [outside] -> H+ [inside] + 4-Phospho-L-aspartate [inside] | several | - | lp_3278 or lp_1722 or lp_1120 or lp_1008 or lp_0861 | -
2.0 Orthophosphate (in) + 1.0 H+ (out) => 1.0 H+ (in) + 2.0 Orthophosphate (out) | H+ [outside] + 2 Orthophosphate [inside] -> H+ [inside] + 2 Orthophosphate [outside] | several | - | lp_0794 | -
2.0 Selenate (in) + 1.0 H+ (out) => 2.0 Selenate (out) + 1.0 H+ (in) | 2 Selenate [inside] + H+ [outside] -> H+ [inside] + 2 Selenate [outside] | several | - | lp_0794 | -
1.0 H2O (in) + 1.0 L-Histidine (out) + 1.0 ATP (in) => 1.0 L-Histidine (in) + 1.0 ADP (in) + 1.0 Orthophosphate (in) | H2O [inside] + L-Histidine [outside] + ATP [inside] -> ADP [inside] + L-Histidine [inside] + Orthophosphate [inside] | several | - | (lp_1261 and lp_1264 and lp_1263 and lp_0201 and lp_1262 and lp_1265) or (lp_1264 and lp_1263 and lp_0200 and lp_1262 and lp_1265) or (lp_0802 and lp_2110) | -
1.0 beta-D-Glucose (out) => 1.0 beta-D-Glucose (in) | beta-D-Glucose [outside] -> beta-D-Glucose [inside] | several | - | lp_3557 or lp_3596 | -
1.0 beta-D-Glucose (out) <=> 1.0 beta-D-Glucose (in) | beta-D-Glucose [outside] <-> beta-D-Glucose [inside] | several | - | lp_2503 | -
1.0 L-Aspartate (out) + 4.0 H+ (out) => 1.0 L-Aspartate (in) + 4.0 H+ (in) | L-Aspartate [outside] + 4 H+ [outside] -> L-Aspartate [inside] + 4 H+ [inside] | several | - | lp_2818 | -
1.0 Orthophosphate (in) <=> 1.0 Orthophosphate (out) | Orthophosphate [inside] <-> Orthophosphate [outside] | several | - | lp_2027 | -
1.0 Phosphoenolpyruvate (in) + 1.0 Lactose (out) => 1.0 Pyruvate (in) + 1.0 Lactose 6'-phosphate (in) | Phosphoenolpyruvate [inside] + Lactose [outside] -> Pyruvate [inside] + Lactose 6'-phosphate [inside] | several | - | lp_2097 and lp_1274 and lp_1274 | -
1.0 Riboflavin (in) + 1.0 H+ (out) => 1.0 Riboflavin (out) + 1.0 H+ (in) | Riboflavin [inside] + H+ [outside] -> H+ [inside] + Riboflavin [outside] | several | - | lp_0348 or lp_0280 | -
1.0 Glycine (out) + 1.0 H+ (out) => 1.0 Glycine (in) + 1.0 H+ (in) | H+ [outside] + Glycine [outside] -> Glycine [inside] + H+ [inside] | several | - | lp_3278 or lp_1722 or lp_1120 or lp_1008 or lp_3339 or lp_0861 | -
1.0 H2O (in) + 1.0 L-Methionine (out) + 1.0 ATP (in) => 1.0 ADP (in) + 1.0 Orthophosphate (in) + 1.0 L-Methionine (in) | H2O [inside] + ATP [inside] + L-Methionine [outside] -> L-Methionine [inside] + ADP [inside] + Orthophosphate [inside] | several | - | (lp_1264 and lp_1263 and lp_0200 and lp_1262 and lp_1265) or (lp_1261 and lp_1264 and lp_1263 and lp_0201 and lp_1262 and lp_1265) or (lp_2350 and lp_2351 and lp_2352) | -
1.0 Raffinose (out) => 1.0 Raffinose (in) | Raffinose [outside] -> Raffinose [inside] | several | - | lp_3468 or lp_3486 | -
1.0 (R)-Lactate (out) => 1.0 (R)-Lactate (in) | (R)-Lactate [outside] -> (R)-Lactate [inside] | several | - | lp_0108 | -
1.0 Lactose (out) => 1.0 Lactose (in) | Lactose [outside] -> Lactose [inside] | several | - | lp_3486 | -
1.0 Phosphoenolpyruvate (in) + 1.0 D-Glucose (out) => 1.0 beta-D-Glucose 1-phosphate (in) + 1.0 Pyruvate (in) | Phosphoenolpyruvate [inside] + D-Glucose [outside] -> beta-D-Glucose 1-phosphate [inside] + Pyruvate [inside] | several | - | (lp_0576 and lp_0577 and lp_0575 and lp_1274 and lp_1274) or (lp_2531 and lp_1274 and lp_1274) | -
1.0 4-Amino-5-hydroxymethyl-2-methylpyrimidine (out) + 1.0 H+ (out) => 1.0 4-Amino-5-hydroxymethyl-2-methylpyrimidine (in) + 1.0 H+ (in) | 4-Amino-5-hydroxymethyl-2-methylpyrimidine [outside] + H+ [outside] -> 4-Amino-5-hydroxymethyl-2-methylpyrimidine [inside] + H+ [inside] | several | - | lp_0116 | -
1.0 Nicotinate (out) => 1.0 Nicotinate (in) | Nicotinate [outside] -> Nicotinate [inside] | several | - | lp_2514 | -
1.0 Phosphoenolpyruvate (in) + 1.0 D-Glucose (out) => 1.0 Pyruvate (in) + 1.0 D-Glucose 6-phosphate (in) | Phosphoenolpyruvate [inside] + D-Glucose [outside] -> D-Glucose 6-phosphate [inside] + Pyruvate [inside] | several | - | (lp_0576 and lp_0577 and lp_0575 and lp_1274 and lp_1274) or (lp_3527 and lp_1274 and lp_1274) or (lp_0185 and lp_1274 and lp_1274) or (lp_2531 and lp_1274 and lp_1274) | -
2.0 Molybdate (in) + 1.0 H+ (out) => 2.0 Molybdate (out) + 1.0 H+ (in) | H+ [outside] + 2 Molybdate [inside] -> H+ [inside] + 2 Molybdate [outside] | several | - | lp_0794 | -
1.0 H2O (in) + 1.0 ATP (in) + 1.0 L-Tyrosine (out) => 1.0 ADP (in) + 1.0 Orthophosphate (in) + 1.0 L-Tyrosine (in) | H2O [inside] + ATP [inside] + L-Tyrosine [outside] -> ADP [inside] + L-Tyrosine [inside] + Orthophosphate [inside] | several | - | (lp_1264 and lp_1263 and lp_0200 and lp_1262 and lp_1265) or (lp_1261 and lp_1264 and lp_1263 and lp_0201 and lp_1262 and lp_1265) | -
1.0 H+ (in) + 1.0 Fe3+ (in) => 1.0 Fe3+ (out) + 1.0 H+ (out) | H+ [inside] + Fe3+ [inside] -> Fe3+ [outside] + H+ [outside] | several | - | lp_1295 or lp_0275 | -
1.0 H2O (in) + 1.0 ATP (in) + 1.0 L-Tryptophan (out) => 1.0 ADP (in) + 1.0 Orthophosphate (in) + 1.0 L-Tryptophan (in) | H2O [inside] + ATP [inside] + L-Tryptophan [outside] -> ADP [inside] + Orthophosphate [inside] + L-Tryptophan [inside] | several | - | (lp_1264 and lp_1263 and lp_0200 and lp_1262 and lp_1265) or (lp_1261 and lp_1264 and lp_1263 and lp_0201 and lp_1262 and lp_1265) or (lp_2542 and lp_2543 and lp_2541) | -
1.0 Adenine (out) + 1.0 H+ (out) => 1.0 Adenine (in) + 1.0 H+ (in) | Adenine [outside] + H+ [outside] -> H+ [inside] + Adenine [inside] | several | - | lp_0848 | -
1.0 L-Glutamine (out) + 1.0 H+ (out) => 1.0 H+ (in) + 1.0 L-Glutamine (in) | L-Glutamine [outside] + H+ [outside] -> H+ [inside] + L-Glutamine [inside] | several | - | lp_3278 or lp_1722 or lp_1120 or lp_1008 or lp_0861 | -
1.0 Hypoxanthine (out) + 1.0 H+ (out) => 1.0 Hypoxanthine (in) + 1.0 H+ (in) | H+ [outside] + Hypoxanthine [outside] -> H+ [inside] + Hypoxanthine [inside] | several | - | lp_0848 or lp_2712 | -
2.0 Hydrochloric acid (in) + 1.0 H+ (out) => 1.0 H+ (in) + 2.0 Hydrochloric acid (out) | H+ [outside] + 2 Hydrochloric acid [inside] -> H+ [inside] + 2 Hydrochloric acid [outside] | several | - | lp_0794 | -
1.0 H+ (in) + 2.0 Hydrochloric acid (out) => 2.0 Hydrochloric acid (in) + 1.0 H+ (out) | H+ [inside] + 2 Hydrochloric acid [outside] -> H+ [outside] + 2 Hydrochloric acid [inside] | several | - | lp_0794 | -
1.0 Hydrochloric acid (in) <=> 1.0 Hydrochloric acid (out) | Hydrochloric acid [inside] <-> Hydrochloric acid [outside] | several | - | lp_2027 | -
1.0 H2O (in) + 1.0 ATP (in) + 1.0 L-Proline (out) => 1.0 L-Proline (in) + 1.0 ADP (in) + 1.0 Orthophosphate (in) | H2O [inside] + L-Proline [outside] + ATP [inside] -> ADP [inside] + L-Proline [inside] + Orthophosphate [inside] | several | - | (lp_0368 and lp_0367) or (lp_1264 and lp_1263 and lp_0200 and lp_1262 and lp_1265) or (lp_1261 and lp_1264 and lp_1263 and lp_0201 and lp_1262 and lp_1265) | -
1.0 L-Proline (out) + 1.0 H+ (out) <=> 1.0 L-Proline (in) + 1.0 H+ (in) | L-Proline [outside] + H+ [outside] <-> H+ [inside] + L-Proline [inside] | several | - | lp_0120 or lp_1811 | -
1.0 H2O (in) + 1.0 L-Proline (in) + 1.0 ATP (in) => 1.0 L-Proline (out) + 1.0 ADP (in) + 1.0 Orthophosphate (in) | H2O [inside] + ATP [inside] + L-Proline [inside] -> L-Proline [outside] + ADP [inside] + Orthophosphate [inside] | several | - | lp_0368 and lp_0367 | -
1.0 L-Proline (out) + 1.0 H+ (out) => 1.0 L-Proline (in) + 1.0 H+ (in) | L-Proline [outside] + H+ [outside] -> H+ [inside] + L-Proline [inside] | several | - | lp_3278 or lp_1722 or lp_1120 or lp_1297 or lp_1008 or lp_0861 | -
1.0 Deoxyribose (in) => 1.0 Deoxyribose (out) | Deoxyribose [inside] -> Deoxyribose [outside] | several | - | lp_0498 | -
1.0 Deoxyribose (out) => 1.0 Deoxyribose (in) | Deoxyribose [outside] -> Deoxyribose [inside] | several | - | lp_0498 | -
1.0 L-Cysteine (out) + 1.0 H+ (out) => 1.0 L-Cysteine (in) + 1.0 H+ (in) | L-Cysteine [outside] + H+ [outside] -> H+ [inside] + L-Cysteine [inside] | several | - | lp_3278 or lp_1722 or lp_1120 or lp_1008 or lp_3339 or lp_0861 | -
1.0 H2O (in) + 1.0 L-Cysteine (in) + 1.0 ATP (in) => 1.0 L-Cysteine (out) + 1.0 ADP (in) + 1.0 Orthophosphate (in) | H2O [inside] + ATP [inside] + L-Cysteine [inside] -> ADP [inside] + L-Cysteine [outside] + Orthophosphate [inside] | several | - | lp_1129 and lp_1128 | -
1.0 H2O (in) + 1.0 L-Cysteine (out) + 1.0 ATP (in) => 1.0 L-Cysteine (in) + 1.0 ADP (in) + 1.0 Orthophosphate (in) | H2O [inside] + ATP [inside] + L-Cysteine [outside] -> ADP [inside] + L-Cysteine [inside] + Orthophosphate [inside] | several | - | (lp_1264 and lp_1263 and lp_0200 and lp_1262 and lp_1265) or (lp_1261 and lp_1264 and lp_1263 and lp_0201 and lp_1262 and lp_1265) | -
1.0 Glycerone (in) => 1.0 Glycerone (out) | Glycerone [inside] -> Glycerone [outside] | several | - | lp_0171 or lp_3436 or lp_3463 or lp_0372 or lp_1175 | -
1.0 Glycerone (out) => 1.0 Glycerone (in) | Glycerone [outside] -> Glycerone [inside] | several | - | lp_0108 or lp_3596 | -
2.0 Sulfate (in) + 1.0 H+ (out) => 2.0 Sulfate (out) + 1.0 H+ (in) | 2 Sulfate [inside] + H+ [outside] -> H+ [inside] + 2 Sulfate [outside] | several | - | lp_0794 | -
1.0 Sulfate (out) + 1.0 H+ (out) => 1.0 H+ (in) + 1.0 Sulfate (in) | Sulfate [outside] + H+ [outside] -> H+ [inside] + Sulfate [inside] | several | - | lp_1385 | -
1.0 Sulfate (in) <=> 1.0 Sulfate (out) | Sulfate [inside] <-> Sulfate [outside] | several | - | lp_2027 | -
1.0 alpha-L-Rhamnose (in) => 1.0 alpha-L-Rhamnose (out) | alpha-L-Rhamnose [inside] -> alpha-L-Rhamnose [outside] | several | - | lp_3596 | -
1.0 alpha-L-Rhamnose (out) => 1.0 alpha-L-Rhamnose (in) | alpha-L-Rhamnose [outside] -> alpha-L-Rhamnose [inside] | several | - | lp_3596 | -
1.0 Glycerol (in) => 1.0 Glycerol (out) | Glycerol [inside] -> Glycerol [outside] | several | - | lp_0171 or lp_3436 or lp_3463 or lp_0372 or lp_1175 | -
1.0 Glycerol (out) => 1.0 Glycerol (in) | Glycerol [outside] -> Glycerol [inside] | several | - | lp_3436 or lp_0108 or lp_3596 | -
1.0 H2O (in) + 1.0 ATP (in) + 1.0 D-Alanyl-D-alanine (out) => 1.0 ADP (in) + 1.0 Orthophosphate (in) + 1.0 D-Alanyl-D-alanine (in) | H2O [inside] + D-Alanyl-D-alanine [outside] + ATP [inside] -> D-Alanyl-D-alanine [inside] + ADP [inside] + Orthophosphate [inside] | several | - | lp_1261 and lp_1264 and lp_1263 and lp_0201 and lp_1262 and lp_1265 | -
1.0 H2O (in) + 1.0 ATP (in) + 1.0 D-Alanyl-D-alanine (in) => 1.0 ADP (in) + 1.0 Orthophosphate (in) + 1.0 D-Alanyl-D-alanine (out) | H2O [inside] + D-Alanyl-D-alanine [inside] + ATP [inside] -> D-Alanyl-D-alanine [outside] + ADP [inside] + Orthophosphate [inside] | several | - | (lp_3647 and lp_2893) or (lp_2893 and lp_2894) | -
1.0 H2O (in) + 1.0 gamma-L-Glutamyl-L-cysteine (in) + 1.0 ATP (in) => 1.0 gamma-L-Glutamyl-L-cysteine (out) + 1.0 ADP (in) + 1.0 Orthophosphate (in) | H2O [inside] + gamma-L-Glutamyl-L-cysteine [inside] + ATP [inside] -> gamma-L-Glutamyl-L-cysteine [outside] + ADP [inside] + Orthophosphate [inside] | several | - | (lp_3647 and lp_2893) or (lp_2893 and lp_2894) | -
1.0 H2O (in) + 1.0 gamma-L-Glutamyl-L-cysteine (out) + 1.0 ATP (in) => 1.0 gamma-L-Glutamyl-L-cysteine (in) + 1.0 ADP (in) + 1.0 Orthophosphate (in) | H2O [inside] + gamma-L-Glutamyl-L-cysteine [outside] + ATP [inside] -> ADP [inside] + gamma-L-Glutamyl-L-cysteine [inside] + Orthophosphate [inside] | several | - | lp_1261 and lp_1264 and lp_1263 and lp_0201 and lp_1262 and lp_1265 | -
1.0 H2O (in) + 1.0 ATP (in) + 1.0 Fe2+ (in) => 1.0 Fe2+ (out) + 1.0 ADP (in) + 1.0 Orthophosphate (in) | H2O [inside] + ATP [inside] + Fe2+ [inside] -> ADP [inside] + Orthophosphate [inside] + Fe2+ [outside] | several | - | lp_3225 and lp_3224 | -
1.0 Fe2+ (in) <=> 1.0 Fe2+ (out) | Fe2+ [inside] <-> Fe2+ [outside] | several | - | lp_3359 or lp_3360 or lp_2027 | -
1.0 H2O (in) + 1.0 Fe2+ (out) + 1.0 ATP (in) => 1.0 ADP (in) + 1.0 Orthophosphate (in) + 1.0 Fe2+ (in) | H2O [inside] + ATP [inside] + Fe2+ [outside] -> ADP [inside] + Fe2+ [inside] + Orthophosphate [inside] | several | - | lp_1097 and lp_1095 and lp_1096 | -
1.0 H2O (in) + 1.0 Fe2+ (out) + 1.0 ATP (in) + 1.0 H+ (in) => 1.0 ADP (in) + 1.0 Orthophosphate (in) + 1.0 H+ (out) + 1.0 Fe2+ (in) | H2O [inside] + H+ [inside] + ATP [inside] + Fe2+ [outside] -> ADP [inside] + H+ [outside] + Fe2+ [inside] + Orthophosphate [inside] | several | - | lp_3327 | -
1.0 H2O (in) + 1.0 ATP (in) + 1.0 Phosphatidylglycerol (out) => 1.0 ADP (in) + 1.0 Orthophosphate (in) + 1.0 Phosphatidylglycerol (in) | H2O [inside] + Phosphatidylglycerol [outside] + ATP [inside] -> Phosphatidylglycerol [inside] + ADP [inside] + Orthophosphate [inside] | several | - | lp_1327 | -
1.0 H2O (in) + 1.0 ATP (in) + 1.0 Phosphatidylglycerol (in) => 1.0 ADP (in) + 1.0 Orthophosphate (in) + 1.0 Phosphatidylglycerol (out) | H2O [inside] + Phosphatidylglycerol [inside] + ATP [inside] -> Phosphatidylglycerol [outside] + ADP [inside] + Orthophosphate [inside] | several | - | lp_2497 | -
1.0 H2O (in) + 1.0 ATP (in) + 1.0 Phosphatidylglycerol (out) => 1.0 ADP (in) + 1.0 Orthophosphate (in) + 1.0 Phosphatidylglycerol (in) | H2O [inside] + Phosphatidylglycerol [outside] + ATP [inside] -> Phosphatidylglycerol [inside] + ADP [inside] + Orthophosphate [inside] | several | - | lp_1327 | -
1.0 H2O (in) + 1.0 ATP (in) + 1.0 Phosphatidylglycerol (out) => 1.0 ADP (in) + 1.0 Orthophosphate (in) + 1.0 Phosphatidylglycerol (in) | H2O [inside] + Phosphatidylglycerol [outside] + ATP [inside] -> Phosphatidylglycerol [inside] + ADP [inside] + Orthophosphate [inside] | several | - | lp_1327 | -
1.0 beta-L-Rhamnose (out) => 1.0 beta-L-Rhamnose (in) | beta-L-Rhamnose [outside] -> beta-L-Rhamnose [inside] | several | - | lp_3596 | -
1.0 beta-L-Rhamnose (in) => 1.0 beta-L-Rhamnose (out) | beta-L-Rhamnose [inside] -> beta-L-Rhamnose [outside] | several | - | lp_3596 | -
1.0 L-Threonine (in) + 1.0 H+ (out) <=> 1.0 H+ (in) + 1.0 L-Threonine (out) | L-Threonine [inside] + H+ [outside] <-> H+ [inside] + L-Threonine [outside] | several | - | lp_0068 | -
1.0 H2O (in) + 1.0 ATP (in) + 1.0 L-Threonine (out) => 1.0 L-Threonine (in) + 1.0 ADP (in) + 1.0 Orthophosphate (in) | H2O [inside] + ATP [inside] + L-Threonine [outside] -> L-Threonine [inside] + ADP [inside] + Orthophosphate [inside] | several | - | (lp_2982 and lp_2983 and lp_2981 and lp_2984 and lp_2985) or (lp_1264 and lp_1263 and lp_0200 and lp_1262 and lp_1265) or (lp_1261 and lp_1264 and lp_1263 and lp_0201 and lp_1262 and lp_1265) | -
1.0 L-Threonine (out) + 1.0 H+ (out) => 1.0 L-Threonine (in) + 1.0 H+ (in) | H+ [outside] + L-Threonine [outside] -> L-Threonine [inside] + H+ [inside] | several | - | lp_3278 or lp_1722 or lp_1120 or lp_1008 or lp_3339 or lp_0888 or lp_0861 | -
1.0 D-Xylose (in) => 1.0 D-Xylose (out) | D-Xylose [inside] -> D-Xylose [outside] | several | - | lp_3557 | -
1.0 D-Xylose (out) => 1.0 D-Xylose (in) | D-Xylose [outside] -> D-Xylose [inside] | several | - | lp_3557 | -
1.0 D-Xylose (out) + 1.0 H+ (out) => 1.0 D-Xylose (in) + 1.0 H+ (in) | D-Xylose [outside] + H+ [outside] -> H+ [inside] + D-Xylose [inside] | several | - | lp_3604 | -
1.0 S-Methyl-L-methionine (in) + 1.0 H+ (in) => 1.0 S-Methyl-L-methionine (out) + 1.0 H+ (out) | S-Methyl-L-methionine [inside] + H+ [inside] -> S-Methyl-L-methionine [outside] + H+ [outside] | several | - | lp_1297 or lp_1008 | -
1.0 S-Methyl-L-methionine (out) + 1.0 H+ (out) => 1.0 S-Methyl-L-methionine (in) + 1.0 H+ (in) | S-Methyl-L-methionine [outside] + H+ [outside] -> S-Methyl-L-methionine [inside] + H+ [inside] | several | - | lp_1297 or lp_1008 | -
1.0 H2O (in) + 1.0 Cys-Gly (in) + 1.0 ATP (in) => 1.0 Cys-Gly (out) + 1.0 ADP (in) + 1.0 Orthophosphate (in) | H2O [inside] + ATP [inside] + Cys-Gly [inside] -> ADP [inside] + Orthophosphate [inside] + Cys-Gly [outside] | several | - | (lp_3647 and lp_2893) or (lp_2893 and lp_2894) | -
1.0 H2O (in) + 1.0 ATP (in) + 1.0 Cys-Gly (out) => 1.0 Cys-Gly (in) + 1.0 ADP (in) + 1.0 Orthophosphate (in) | H2O [inside] + ATP [inside] + Cys-Gly [outside] -> ADP [inside] + Cys-Gly [inside] + Orthophosphate [inside] | several | - | lp_1261 and lp_1264 and lp_1263 and lp_0201 and lp_1262 and lp_1265 | -
1.0 L-Rhamnose (in) => 1.0 L-Rhamnose (out) | L-Rhamnose [inside] -> L-Rhamnose [outside] | several | - | lp_3596 | -
1.0 L-Rhamnose (out) => 1.0 L-Rhamnose (in) | L-Rhamnose [outside] -> L-Rhamnose [inside] | several | - | lp_3596 | -
1.0 L-Arabinose (in) => 1.0 L-Arabinose (out) | L-Arabinose [inside] -> L-Arabinose [outside] | several | - | lp_3557 | -
1.0 L-Arabinose (out) => 1.0 L-Arabinose (in) | L-Arabinose [outside] -> L-Arabinose [inside] | several | - | lp_3557 | -